One subsystem of EMBL GEMs Lactobacillus suebicus DSM 5007 KCTC 3549, a genome-scale metabolic model of Lactobacillus suebicus DSM 5007 KCTC 3549: 3 reactions and 4 genes.
The model file names no subsystems; reactions are grouped by the subsystem or pathway that their identifiers have in BiGG, VMH, KEGG or MetaCyc, so a group may be only a fragment of its pathway.

1. FMN reductase  NADPH dependent
   FMN + H+ + NADPH -> NADP+ + Flavin mononucleotide reduced  (cytosol)
   Genes: WP_010621392.1

2. Menaquinol oxidase  71 protons
   2 H+ [cytosol] + 0.5 O2 [cytosol] + Menaquinol 7 [cytosol] -> H2O [cytosol] + 2 H+ [extracellular space] + Menaquinone 7 [cytosol]
   Genes: WP_010621158.1 and WP_010621159.1

3. NADH dehydrogenase  Menaquinone 7  no proton
   H+ + NADH + Menaquinone 7 -> NAD+ + Menaquinol 7  (cytosol)
   Genes: WP_010621164.1

Genes: WP_010621158.1, WP_010621159.1, WP_010621392.1, WP_010621164.1

Subsystem: Membrane bioenergetics